Glycerophospholipid metabolism in an organism or community that the file does not name
Subsystem of SRR9221952.asm1 (Gibbons-Lab/2021_microbiome_course_data), a genome-scale metabolic model of an organism or community that the file does not name. It holds 107 reactions and 22 genes.
The model file names no subsystems; reactions are grouped by the subsystem or pathway that their identifiers have in BiGG, VMH, KEGG or MetaCyc, so a group may be only a fragment of its pathway.

reaction | equation | compartment | EC | gene rule | PMID
ACPPAT120: Acyl-(acyl carrier protein):phosphate acyltransferase (C12:0) | Dodecanoyl-ACP (n-C12:0ACP) + H+ + Phosphate => Acyl carrier protein + Dodecanoly-phosphate (n-C12:0) | cytosol | - | k141_920_91 or (k141_1368_120 and k141_920_91) | -
APG3PAT120: Acyl-phosphate:glycerol-3-phosphate acyltransferase (C12:0) | Dodecanoly-phosphate (n-C12:0) + Glycerol 3-phosphate => 1-dodecanoyl-sn-glycerol 3-phosphate + H+ + Phosphate | cytosol | - | k141_396_64 | -
AGPAT120: 1-tetradecanoyl-sn-glycerol 3-phosphate O-acyltransferase (n-C12:0) | 1-dodecanoyl-sn-glycerol 3-phosphate + Dodecanoyl-ACP (n-C12:0ACP) => Acyl carrier protein + 1,2-didodecanoyl-sn-glycerol 3-phosphate | cytosol | 2.3.1.51 | k141_920_157 | -
DASYN120: CDP-diacylglycerol synthetase (n-C12:0) | CTP + H+ + 1,2-didodecanoyl-sn-glycerol 3-phosphate => CDP-1,2-didodecanoylglycerol + Diphosphate | cytosol | 2.7.7.41 | k141_1098_50 | -
PGSA120: Phosphatidylglycerol synthase (n-C12:0) | CDP-1,2-didodecanoylglycerol + Glycerol 3-phosphate => CMP + H+ + Phosphatidylglycerophosphate (didodecanoyl, n-C12:0) | cytosol | 2.7.8.5 | k141_396_83 | -
PGPP120: Phosphatidylglycerol phosphate phosphatase (n-C14:0) | H2O + Phosphatidylglycerophosphate (didodecanoyl, n-C12:0) => Phosphatidylglycerol (didodecanoyl, n-C12:0) + Phosphate | cytosol | 3.1.3.27 | k141_149_93 | -
PSSA120: Phosphatidylserine syntase (n-C12:0) | CDP-1,2-didodecanoylglycerol + L-Serine => CMP + H+ + Phosphatidylserine (didodecanoyl, n-C12:0) | cytosol | 2.7.8.8 | - | -
PSD120: Phosphatidylserine decarboxylase (n-C12:0) | H+ + Phosphatidylserine (didodecanoyl, n-C12:0) => CO2 + Phosphatidylethanolamine (didodecanoyl, n-C12:0) | cytosol | 4.1.1.65 | - | -
PAPA120: Phosphatidate phosphatase (n-C12:0) | H2O + 1,2-didodecanoyl-sn-glycerol 3-phosphate => 1,2-Diacyl-sn-glycerol (didodecanoyl, n-C12:0) + Phosphate | cytosol | - | k141_149_93 | -
DAGK120: Diacylglycerol kinase (n-C12:0) | 1,2-Diacyl-sn-glycerol (didodecanoyl, n-C12:0) + ATP => ADP + H+ + 1,2-didodecanoyl-sn-glycerol 3-phosphate | cytosol | - | k141_396_57 | -
ACPPAT141: Acyl-(acyl carrier protein):phosphate acyltransferase (C14:1) | H+ + Phosphate + Cis-tetradec-7-enoyl-[acyl-carrier protein] (n-C14:1) => Acyl carrier protein + Tetradecanoyl-phosphate (n-C14:1) | cytosol | - | k141_920_91 or (k141_1368_120 and k141_920_91) | -
APG3PAT141: Acyl-phosphate:glycerol-3-phosphate acyltransferase (C14:1) | Glycerol 3-phosphate + Tetradecanoyl-phosphate (n-C14:1) => 1-tetradec-7-enoyl-sn-glycerol 3-phosphate + H+ + Phosphate | cytosol | - | k141_396_64 | -
AGPAT141: 1-tetradec-7-enoyl-sn-glycerol 3-phosphate O-acyltransferase (n-C14:1) | 1-tetradec-7-enoyl-sn-glycerol 3-phosphate + Cis-tetradec-7-enoyl-[acyl-carrier protein] (n-C14:1) => Acyl carrier protein + 1,2-ditetradec-7-enoyl-sn-glycerol 3-phosphate | cytosol | 2.3.1.51 | k141_920_157 | -
DASYN141: CDP-diacylglycerol synthetase (n-C14:1) | CTP + H+ + 1,2-ditetradec-7-enoyl-sn-glycerol 3-phosphate => CDP-1,2-ditetradec-7-enoylglycerol + Diphosphate | cytosol | 2.7.7.41 | k141_1098_50 | -
PGSA141: Phosphatidylglycerol synthase (n-C14:1) | CDP-1,2-ditetradec-7-enoylglycerol + Glycerol 3-phosphate => CMP + H+ + Phosphatidylglycerophosphate (ditetradec-7-enoyl, n-C14:1) | cytosol | - | k141_396_83 | -
PGPP141: Phosphatidylglycerol phosphate phosphatase (n-C14:1) | H2O + Phosphatidylglycerophosphate (ditetradec-7-enoyl, n-C14:1) => Phosphatidylglycerol (ditetradec-7-enoyl, n-C14:1) + Phosphate | cytosol | - | k141_149_93 | -
PSSA141: Phosphatidylserine syntase (n-C14:1) | CDP-1,2-ditetradec-7-enoylglycerol + L-Serine => CMP + H+ + Phosphatidylserine (ditetradec-7-enoyl, n-C14:1) | cytosol | - | - | -
PSD141: Phosphatidylserine decarboxylase (n-C14:1) | H+ + Phosphatidylserine (ditetradec-7-enoyl, n-C14:1) => CO2 + Phosphatidylethanolamine (ditetradec-7-enoyl, n-C14:1) | cytosol | - | - | -
PAPA141: Phosphatidate phosphatase (n-C14:1) | H2O + 1,2-ditetradec-7-enoyl-sn-glycerol 3-phosphate => 1,2-Diacyl-sn-glycerol (ditetradec-7-enoyl, n-C14:1) + Phosphate | cytosol | - | k141_149_93 | -
DAGK141: Diacylglycerol kinase (n-C14:1) | 1,2-Diacyl-sn-glycerol (ditetradec-7-enoyl, n-C14:1) + ATP => ADP + H+ + 1,2-ditetradec-7-enoyl-sn-glycerol 3-phosphate | cytosol | - | k141_396_57 | -
ACPPAT161: Acyl-(acyl carrier protein):phosphate acyltransferase (C16:1) | H+ + Cis-hexadec-9-enoyl-[acyl-carrier protein] (n-C16:1) + Phosphate => Acyl carrier protein + Hexadecanoyl-phosphate (n-C16:1) | cytosol | - | k141_920_91 or (k141_1368_120 and k141_920_91) | -
APG3PAT161: Acyl-phosphate:glycerol-3-phosphate acyltransferase (C16:1) | Glycerol 3-phosphate + Hexadecanoyl-phosphate (n-C16:1) => 1-hexadec-9-enoyl-sn-glycerol 3-phosphate + H+ + Phosphate | cytosol | - | k141_396_64 | -
AGPAT161: 1-hexadec-7-enoyl-sn-glycerol 3-phosphate O-acyltransferase (n-C16:1) | 1-hexadec-9-enoyl-sn-glycerol 3-phosphate + Cis-hexadec-9-enoyl-[acyl-carrier protein] (n-C16:1) => Acyl carrier protein + 1,2-dihexadec-9-enoyl-sn-glycerol 3-phosphate | cytosol | 2.3.1.51 | k141_920_157 | -
DASYN161: CDP-diacylglycerol synthetase (n-C16:1) | CTP + H+ + 1,2-dihexadec-9-enoyl-sn-glycerol 3-phosphate => CDP-1,2-dihexadec-9-enoylglycerol + Diphosphate | cytosol | 2.7.7.41 | k141_1098_50 | -
PGSA161: Phosphatidylglycerol synthase (n-C16:1) | CDP-1,2-dihexadec-9-enoylglycerol + Glycerol 3-phosphate => CMP + H+ + Phosphatidylglycerophosphate (dihexadec-9-enoyl, n-C16:1) | cytosol | 2.7.8.5 | k141_396_83 | -
PGPP161: Phosphatidylglycerol phosphate phosphatase (n-C16:1) | H2O + Phosphatidylglycerophosphate (dihexadec-9-enoyl, n-C16:1) => Phosphatidylglycerol (dihexadec-9-enoyl, n-C16:1) + Phosphate | cytosol | 3.1.3.27 | k141_149_93 | -
PSSA161: Phosphatidylserine syntase (n-C16:1) | CDP-1,2-dihexadec-9-enoylglycerol + L-Serine => CMP + H+ + Phosphatidylserine (dihexadec-9-enoyl, n-C16:1) | cytosol | 2.7.8.8 | - | -
PSD161: Phosphatidylserine decarboxylase (n-C16:1) | H+ + Phosphatidylserine (dihexadec-9-enoyl, n-C16:1) => CO2 + Phosphatidylethanolamine (dihexadec-9enoyl, n-C16:1) | cytosol | 4.1.1.65 | - | -
PAPA161: Phosphatidate phosphatase (n-C16:1) | H2O + 1,2-dihexadec-9-enoyl-sn-glycerol 3-phosphate => 1,2-Diacyl-sn-glycerol (dihexadec-9-enoyl, n-C16:1) + Phosphate | cytosol | - | k141_149_93 | -
DAGK161: Diacylglycerol kinase (n-C16:1) | 1,2-Diacyl-sn-glycerol (dihexadec-9-enoyl, n-C16:1) + ATP => ADP + H+ + 1,2-dihexadec-9-enoyl-sn-glycerol 3-phosphate | cytosol | - | k141_396_57 | -
ALR4x: Aldose reductase (acetol) | Acetol cytosol + H+ + NADH => (R)-Propane-1,2-diol + NAD+ | cytosol | - | k141_1098_30 | -
G3PD1ir: Glycerol 3 phosphate dehydrogenase  NAD | Dihydroxyacetone phosphate + H+ + NADH <=> Glycerol 3-phosphate + NAD+ | cytosol | 1.1.1.8, 1.1.1.94 | k141_712_35 or k141_920_132 | -
G3PAT120: Glycerol-3-phosphate acyltransferase (C12:0) | Dodecanoyl-ACP (n-C12:0ACP) + Glycerol 3-phosphate => 1-dodecanoyl-sn-glycerol 3-phosphate + Acyl carrier protein | cytosol | 2.3.1.15 | k141_1368_120 or k141_920_91 | -
G3PAT141: Glycerol-3-phosphate acyltransferase (C14:1) | Glycerol 3-phosphate + Cis-tetradec-7-enoyl-[acyl-carrier protein] (n-C14:1) => 1-tetradec-7-enoyl-sn-glycerol 3-phosphate + Acyl carrier protein | cytosol | 2.3.1.15 | k141_1368_120 | -
G3PAT161: Glycerol-3-phosphate acyltransferase (C16:1) | Glycerol 3-phosphate + Cis-hexadec-9-enoyl-[acyl-carrier protein] (n-C16:1) => 1-hexadec-9-enoyl-sn-glycerol 3-phosphate + Acyl carrier protein | cytosol | 2.3.1.15 | k141_1368_120 or k141_920_91 | -
PGSA140: Phosphatidylglycerol synthase (n-C14:0) | CDP-1,2-ditetradecanoylglycerol + Glycerol 3-phosphate => CMP + H+ + Phosphatidylglycerophosphate (ditetradecanoyl, n-C14:0) | cytosol | - | k141_396_83 | -
PGPP140: Phosphatidylglycerol phosphate phosphatase (n-C14:0) | H2O + Phosphatidylglycerophosphate (ditetradecanoyl, n-C14:0) => Phosphatidylglycerol (ditetradecanoyl, n-C14:0) + Phosphate | cytosol | - | k141_149_93 | -
PGSA160: Phosphatidylglycerol synthase (n-C16:0) | CDP-1,2-dihexadecanoylglycerol + Glycerol 3-phosphate => CMP + H+ + Phosphatidylglycerophosphate (dihexadecanoyl, n-C16:0) | cytosol | 2.7.8.5 | k141_396_83 | -
PGPP160: Phosphatidylglycerol phosphate phosphatase (n-C16:0) | H2O + Phosphatidylglycerophosphate (dihexadecanoyl, n-C16:0) => Phosphatidylglycerol (dihexadecanoyl, n-C16:0) + Phosphate | cytosol | 3.1.3.27 | k141_149_93 | -
CLPNS160: Cardiolipin synthase (n-C16:0) | 2 Phosphatidylglycerol (dihexadecanoyl, n-C16:0) <=> Cardiolipin (tetrahexadecanoyl, n-C16:0) + Glycerol | cytosol | - | k141_252_68 or k141_962_56 | -
PGSA180: Phosphatidylglycerol synthase (n-C18:0) | CDP-1,2-dioctadecanoylglycerol + Glycerol 3-phosphate => CMP + H+ + Phosphatidylglycerophosphate (dioctadecanoyl, n-C18:0) | cytosol | 2.7.8.5 | k141_396_83 | -
PGPP180: Phosphatidylglycerol phosphate phosphatase (n-C18:0) | H2O + Phosphatidylglycerophosphate (dioctadecanoyl, n-C18:0) => Phosphatidylglycerol (dioctadecanoyl, n-C18:0) + Phosphate | cytosol | 3.1.3.27 | k141_149_93 | -
PGSA181: Phosphatidylglycerol synthase (n-C18:1) | CDP-1,2-dioctadec-11-enoylglycerol + Glycerol 3-phosphate => CMP + H+ + Phosphatidylglycerophosphate (dioctadec-11-enoyl, n-C18:1) | cytosol | 2.7.8.5 | k141_396_83 | -
PGPP181: Phosphatidylglycerol phosphate phosphatase (n-C18:1) | H2O + Phosphatidylglycerophosphate (dioctadec-11-enoyl, n-C18:1) => Phosphatidylglycerol (dioctadec-11-enoyl, n-C18:1) + Phosphate | cytosol | 3.1.3.27 | k141_149_93 | -
GPDDA1: Glycerophosphodiester phosphodiesterase (Glycerophosphocholine) | Sn-Glycero-3-phosphocholine + H2O => Choline + Glycerol 3-phosphate + H+ | cytosol | 3.1.4.2, 3.1.4.46 | k141_1273_34 or k141_252_24 | -
GPDDA1pp: Glycerophosphodiester phosphodiesterase (Glycerophosphocholine) | Sn-Glycero-3-phosphocholine + H2O => Choline + Glycerol 3-phosphate + H+ | periplasm | 3.1.4.2, 3.1.4.46 | k141_252_24 | -
GPDDA3: Glycerophosphodiester phosphodiesterase (Glycerophosphoserine) | Glycerophosphoserine + H2O => Glycerol 3-phosphate + H+ + L-Serine | cytosol | 3.1.4.46 | k141_1273_34 or k141_252_24 | -
GPDDA3pp: Glycerophosphodiester phosphodiesterase (Glycerophosphoserine) | Glycerophosphoserine + H2O => Glycerol 3-phosphate + H+ + L-Serine | periplasm | 3.1.4.46 | k141_252_24 | -
GPDDA4: Glycerophosphodiester phosphodiesterase (Glycerophosphoglycerol) | Glycerophosphoglycerol + H2O => Glycerol 3-phosphate + Glycerol + H+ | cytosol | 3.1.4.46 | k141_1273_34 or k141_252_24 | -
GPDDA5: Glycerophosphodiester phosphodiesterase (Glycerophosphoinositol) | Sn-Glycero-3-phospho-1-inositol + H2O => Glycerol 3-phosphate + H+ + Myo-Inositol | cytosol | 3.1.4.44 | k141_1273_34 or k141_252_24 or k141_395_21 | -
GPDDA5pp: Glycerophosphodiester phosphodiesterase (Glycerophosphoinositol) | Sn-Glycero-3-phospho-1-inositol + H2O => Glycerol 3-phosphate + H+ + Myo-Inositol | periplasm | 3.1.4.44 | k141_252_24 | -
LPLIPAL2A141: Lysophospholipase L2 (2-acylglycerophosphotidate, n-C14:1) | 2-tetradec-7-enoyl-sn-glycerol 3-phosphate + H2O => Glycerol 3-phosphate + 2 H+ + Tetradecenoate (n-C14:1) | cytosol | 3.1.1.5 | - | -
LPLIPAL2A161: Lysophospholipase L2 (2-acylglycerophosphotidate, n-C16:1) | 2-hexadec-9-enoyl-sn-glycerol 3-phosphate + H2O => Glycerol 3-phosphate + 2 H+ + Hexadecenoate (n-C16:1) | cytosol | - | - | -
LPLIPAL2E141: Lysophospholipase L2 (2-acylglycerophosphoethanolamine, n-C14:1) | 2-Acyl-sn-glycero-3-phosphoethanolamine (n-C14:1) + H2O => Sn-Glycero-3-phosphoethanolamine + H+ + Tetradecenoate (n-C14:1) | cytosol | - | - | -
GPDDA2: Glycerophosphodiester phosphodiesterase (Glycerophosphoethanolamine) | Sn-Glycero-3-phosphoethanolamine + H2O => Ethanolamine + Glycerol 3-phosphate + H+ | cytosol | 3.1.4.2, 3.1.4.46 | k141_1273_34 or k141_252_24 | -
LPLIPAL2E161: Lysophospholipase L2 (2-acylglycerophosphoethanolamine, n-C16:1) | 2-Acyl-sn-glycero-3-phosphoethanolamine (n-C16:1) + H2O => Sn-Glycero-3-phosphoethanolamine + H+ + Hexadecenoate (n-C16:1) | cytosol | - | - | -
PGPP120pp: Phosphatidylglycerol phosphate phosphatase (periplasm, n-C14:0) | H2O + Phosphatidylglycerophosphate (didodecanoyl, n-C12:0) => Phosphatidylglycerol (didodecanoyl, n-C12:0) + Phosphate | periplasm | 3.1.3.27 | k141_149_93 | -
CLPNS120pp: Cardiolipin synthase (periplasmic, n-C12:0) | 2 Phosphatidylglycerol (didodecanoyl, n-C12:0) <=> Cardiolipin (tetradodecanoyl, n-C12:0) + Glycerol | periplasm | - | k141_1381_27 or k141_252_68 or k141_393_43 or k141_962_56 | -
CLPNH120pp: Cardiolipin hydrolase (periplasm, n-C12:0) | Cardiolipin (tetradodecanoyl, n-C12:0) + H2O => H+ + 1,2-didodecanoyl-sn-glycerol 3-phosphate + Phosphatidylglycerol (didodecanoyl, n-C12:0) | periplasm | - | - | -
PAPA120pp: Phosphatidate phosphatase (periplasmic, n-C12:0) | H2O + 1,2-didodecanoyl-sn-glycerol 3-phosphate => 1,2-Diacyl-sn-glycerol (didodecanoyl, n-C12:0) + Phosphate | periplasm | - | k141_149_93 | -
PLIPA2G120pp: Phospholipase A2 (phosphatidylglycerol, n-C12:0) (periplasm) | H2O + Phosphatidylglycerol (didodecanoyl, n-C12:0) => 1-Acyl-sn-glycero-3-phosphoglycerol (n-C12:0) + Dodecanoate (n-C12:0) + H+ | periplasm | - | - | -
LPLIPAL1G120pp: Lysophospholipase L1 (2-acylglycerophosphoglycerol, n-C12:0) (periplasm) | 1-Acyl-sn-glycero-3-phosphoglycerol (n-C12:0) + H2O => Dodecanoate (n-C12:0) + Glycerophosphoglycerol + H+ | periplasm | - | - | -
GPDDA4pp: Glycerophosphodiester phosphodiesterase (Glycerophosphoglycerol) | Glycerophosphoglycerol + H2O => Glycerol 3-phosphate + Glycerol + H+ | periplasm | 3.1.4.46 | k141_252_24 | -
CLPNS140pp: Cardiolipin synthase (periplasmic, n-C14:0) | 2 Phosphatidylglycerol (ditetradecanoyl, n-C14:0) <=> Cardiolipin (tetratetradecanoyl, n-C14:0) + Glycerol | periplasm | - | k141_1381_27 or k141_252_68 or k141_393_43 or k141_962_56 | -
CLPNH140pp: Cardiolipin hydrolase (periplasm, n-C14:0) | Cardiolipin (tetratetradecanoyl, n-C14:0) + H2O => H+ + 1,2-ditetradecanoyl-sn-glycerol 3-phosphate + Phosphatidylglycerol (ditetradecanoyl, n-C14:0) | periplasm | - | - | -
PAPA140pp: Phosphatidate phosphatase (periplasmic, n-C14:0) | H2O + 1,2-ditetradecanoyl-sn-glycerol 3-phosphate => 1,2-Diacyl-sn-glycerol (ditetradecanoyl, n-C14:0) + Phosphate | periplasm | - | k141_149_93 | -
CLPNS141pp: Cardiolipin synthase (periplasmic, n-C14:1) | 2 Phosphatidylglycerol (ditetradec-7-enoyl, n-C14:1) <=> Cardiolipin (tetratetradec-7-enoyl, n-C14:1) + Glycerol | periplasm | - | k141_1381_27 or k141_252_68 or k141_393_43 or k141_962_56 | -
CLPNH141pp: Cardiolipin hydrolase (periplasm, n-C14:1) | Cardiolipin (tetratetradec-7-enoyl, n-C14:1) + H2O => H+ + 1,2-ditetradec-7-enoyl-sn-glycerol 3-phosphate + Phosphatidylglycerol (ditetradec-7-enoyl, n-C14:1) | periplasm | - | - | -
PAPA141pp: Phosphatidate phosphatase (periplasmic, n-C14:1) | H2O + 1,2-ditetradec-7-enoyl-sn-glycerol 3-phosphate => 1,2-Diacyl-sn-glycerol (ditetradec-7-enoyl, n-C14:1) + Phosphate | periplasm | - | k141_149_93 | -
PLIPA1A141pp: Phospholipase A1 (phosphatidate, n-C14:1) (periplasm) | H2O + 1,2-ditetradec-7-enoyl-sn-glycerol 3-phosphate => 2-tetradec-7-enoyl-sn-glycerol 3-phosphate + Tetradecenoate (n-C14:1) | periplasm | 3.1.1.32 | - | -
CLPNS160pp: Cardiolipin synthase (periplasmic, n-C16:0) | 2 Phosphatidylglycerol (dihexadecanoyl, n-C16:0) <=> Cardiolipin (tetrahexadecanoyl, n-C16:0) + Glycerol | periplasm | - | k141_1381_27 or k141_252_68 or k141_393_43 or k141_962_56 | -
CLPNH160pp: Cardiolipin hydrolase (periplasm, n-C16:0) | Cardiolipin (tetrahexadecanoyl, n-C16:0) + H2O => H+ + 1,2-dihexadecanoyl-sn-glycerol 3-phosphate + Phosphatidylglycerol (dihexadecanoyl, n-C16:0) | periplasm | - | - | -
PAPA160pp: Phosphatidate phosphatase (periplasmic, n-C16:0) | H2O + 1,2-dihexadecanoyl-sn-glycerol 3-phosphate => 1,2-Diacyl-sn-glycerol (dihexadecanoyl, n-C16:0) + Phosphate | periplasm | 3.1.3.4 | k141_149_93 | -
CLPNS161pp: Cardiolipin synthase (periplasmic, n-C16:1) | 2 Phosphatidylglycerol (dihexadec-9-enoyl, n-C16:1) <=> Cardiolipin (tetrahexadec-9-enoyl, n-C16:1) + Glycerol | periplasm | - | k141_1381_27 or k141_252_68 or k141_393_43 or k141_962_56 | -
CLPNH161pp: Cardiolipin hydrolase (periplasm, n-C16:1) | Cardiolipin (tetrahexadec-9-enoyl, n-C16:1) + H2O => H+ + 1,2-dihexadec-9-enoyl-sn-glycerol 3-phosphate + Phosphatidylglycerol (dihexadec-9-enoyl, n-C16:1) | periplasm | - | - | -
PAPA161pp: Phosphatidate phosphatase (periplasmic, n-C16:1) | H2O + 1,2-dihexadec-9-enoyl-sn-glycerol 3-phosphate => 1,2-Diacyl-sn-glycerol (dihexadec-9-enoyl, n-C16:1) + Phosphate | periplasm | - | k141_149_93 | -
PLIPA1A161pp: Phospholipase A1 (phosphatidate, n-C16:1) (periplasm) | H2O + 1,2-dihexadec-9-enoyl-sn-glycerol 3-phosphate => 2-hexadec-9-enoyl-sn-glycerol 3-phosphate + Hexadecenoate (n-C16:1) | periplasm | - | - | -
CLPNS180pp: Cardiolipin synthase (periplasmic, n-C18:0) | 2 Phosphatidylglycerol (dioctadecanoyl, n-C18:0) <=> Cardiolipin (tetraoctadecanoyl, n-C18:0) + Glycerol | periplasm | - | k141_1381_27 or k141_252_68 or k141_393_43 or k141_962_56 | -
CLPNH180pp: Cardiolipin hydrolase (periplasm, n-C18:0) | Cardiolipin (tetraoctadecanoyl, n-C18:0) + H2O => H+ + 1,2-dioctadecanoyl-sn-glycerol 3-phosphate + Phosphatidylglycerol (dioctadecanoyl, n-C18:0) | periplasm | - | - | -
PAPA180pp: Phosphatidate phosphatase (periplasmic, n-C18:0) | H2O + 1,2-dioctadecanoyl-sn-glycerol 3-phosphate => 1,2-Diacyl-sn-glycerol (dioctadecanoyl, n-C18:0) + Phosphate | periplasm | - | k141_149_93 | -
CLPNS181pp: Cardiolipin synthase (periplasmic, n-C18:1) | 2 Phosphatidylglycerol (dioctadec-11-enoyl, n-C18:1) <=> Cardiolipin (tetraoctadec-11-enoyl, n-C18:1) + Glycerol | periplasm | - | k141_1381_27 or k141_252_68 or k141_393_43 or k141_962_56 | -
CLPNH181pp: Cardiolipin hydrolase (periplasm, n-C18:1) | Cardiolipin (tetraoctadec-11-enoyl, n-C18:1) + H2O => H+ + 1,2-dioctadec-11-enoyl-sn-glycerol 3-phosphate + Phosphatidylglycerol (dioctadec-11-enoyl, n-C18:1) | periplasm | - | - | -
PAPA181pp: Phosphatidate phosphatase (periplasmic, n-C18:1) | H2O + 1,2-dioctadec-11-enoyl-sn-glycerol 3-phosphate => 1,2-Diacyl-sn-glycerol (dioctadec-11-enoyl, n-C18:1) + Phosphate | periplasm | - | k141_149_93 | -
PGPP140pp: Phosphatidylglycerol phosphate phosphatase (periplasm, n-C14:0) | H2O + Phosphatidylglycerophosphate (ditetradecanoyl, n-C14:0) => Phosphatidylglycerol (ditetradecanoyl, n-C14:0) + Phosphate | periplasm | - | k141_149_93 | -
PGPP141pp: Phosphatidylglycerol phosphate phosphatase (periplasm, n-C14:1) | H2O + Phosphatidylglycerophosphate (ditetradec-7-enoyl, n-C14:1) => Phosphatidylglycerol (ditetradec-7-enoyl, n-C14:1) + Phosphate | periplasm | - | k141_149_93 | -
PGPP160pp: Phosphatidylglycerol phosphate phosphatase (periplasm, n-C16:0) | H2O + Phosphatidylglycerophosphate (dihexadecanoyl, n-C16:0) => Phosphatidylglycerol (dihexadecanoyl, n-C16:0) + Phosphate | periplasm | 3.1.3.27 | k141_149_93 | -
PGPP161pp: Phosphatidylglycerol phosphate phosphatase (periplasm, n-C16:1) | H2O + Phosphatidylglycerophosphate (dihexadec-9-enoyl, n-C16:1) => Phosphatidylglycerol (dihexadec-9-enoyl, n-C16:1) + Phosphate | periplasm | 3.1.3.27 | k141_149_93 | -
PGPP180pp: Phosphatidylglycerol phosphate phosphatase (periplasm, n-C18:0) | H2O + Phosphatidylglycerophosphate (dioctadecanoyl, n-C18:0) => Phosphatidylglycerol (dioctadecanoyl, n-C18:0) + Phosphate | periplasm | 3.1.3.27 | k141_149_93 | -
PGPP181pp: Phosphatidylglycerol phosphate phosphatase (periplasm, n-C18:1) | H2O + Phosphatidylglycerophosphate (dioctadec-11-enoyl, n-C18:1) => Phosphatidylglycerol (dioctadec-11-enoyl, n-C18:1) + Phosphate | periplasm | 3.1.3.27 | k141_149_93 | -
PLIPA1E141pp: Phospholipase A1 (phosphatidylethanolamine, n-C14:1) (periplasm) | H2O + Phosphatidylethanolamine (ditetradec-7-enoyl, n-C14:1) => 2-Acyl-sn-glycero-3-phosphoethanolamine (n-C14:1) + H+ + Tetradecenoate (n-C14:1) | periplasm | - | - | -
PLIPA1E161pp: Phospholipase A1 (phosphatidylethanolamine, n-C16:1) (periplasm) | H2O + Phosphatidylethanolamine (dihexadec-9enoyl, n-C16:1) => 2-Acyl-sn-glycero-3-phosphoethanolamine (n-C16:1) + H+ + Hexadecenoate (n-C16:1) | periplasm | - | - | -
PLIPA2E120pp: Phospholipase A2 (phosphatidylethanolamine, n-C12:0) (periplasm) | H2O + Phosphatidylethanolamine (didodecanoyl, n-C12:0) => 1-Acyl-sn-glycero-3-phosphoethanolamine (n-C12:0) + Dodecanoate (n-C12:0) + H+ | periplasm | - | - | -
LPLIPAL1E120pp: Lysophospholipase L1 (2-acylglycerophosphoethanolamine, n-C12:0) (periplasm) | 1-Acyl-sn-glycero-3-phosphoethanolamine (n-C12:0) + H2O => Dodecanoate (n-C12:0) + Sn-Glycero-3-phosphoethanolamine + H+ | periplasm | - | - | -
GPDDA2pp: Glycerophosphodiester phosphodiesterase (Glycerophosphoethanolamine) | Sn-Glycero-3-phosphoethanolamine + H2O => Ethanolamine + Glycerol 3-phosphate + H+ | periplasm | 3.1.4.2, 3.1.4.46 | k141_252_24 | -
SO3R: Sulfite reductase | 5 H+ + 3 NADH + Sulfite => 3 H2O + Hydrogen sulfide + 3 NAD+ | cytosol | - | k141_954_166 and k141_954_167 and k141_954_168 | -
DAGK140: Diacylglycerol kinase (n-C14:0) | 1,2-Diacyl-sn-glycerol (ditetradecanoyl, n-C14:0) + ATP => ADP + H+ + 1,2-ditetradecanoyl-sn-glycerol 3-phosphate | cytosol | - | k141_396_57 | -
DASYN140: CDP-diacylglycerol synthetase (n-C14:0) | CTP + H+ + 1,2-ditetradecanoyl-sn-glycerol 3-phosphate => CDP-1,2-ditetradecanoylglycerol + Diphosphate | cytosol | 2.7.7.41 | k141_1098_50 | -
PAPA140: Phosphatidate phosphatase (n-C14:0) | H2O + 1,2-ditetradecanoyl-sn-glycerol 3-phosphate => 1,2-Diacyl-sn-glycerol (ditetradecanoyl, n-C14:0) + Phosphate | cytosol | - | k141_149_93 | -
DAGK160: Diacylglycerol kinase (n-C16:0) | 1,2-Diacyl-sn-glycerol (dihexadecanoyl, n-C16:0) + ATP => ADP + H+ + 1,2-dihexadecanoyl-sn-glycerol 3-phosphate | cytosol | 2.7.1.107 | k141_396_57 or k141_757_2 | -
DASYN160: CDP-diacylglycerol synthetase (n-C16:0) | CTP + H+ + 1,2-dihexadecanoyl-sn-glycerol 3-phosphate => CDP-1,2-dihexadecanoylglycerol + Diphosphate | cytosol | 2.7.7.41 | k141_1098_50 | -
PAPA160: Phosphatidate phosphatase (n-C16:0) | H2O + 1,2-dihexadecanoyl-sn-glycerol 3-phosphate => 1,2-Diacyl-sn-glycerol (dihexadecanoyl, n-C16:0) + Phosphate | cytosol | 3.1.3.4 | k141_149_93 | -
DAGK180: Diacylglycerol kinase (n-C18:0) | 1,2-Diacyl-sn-glycerol (dioctadecanoyl, n-C18:0) + ATP => ADP + H+ + 1,2-dioctadecanoyl-sn-glycerol 3-phosphate | cytosol | - | k141_396_57 | -
DASYN180: CDP-diacylglycerol synthetase (n-C18:0) | CTP + H+ + 1,2-dioctadecanoyl-sn-glycerol 3-phosphate => CDP-1,2-dioctadecanoylglycerol + Diphosphate | cytosol | 2.7.7.41 | k141_1098_50 | -
PAPA180: Phosphatidate phosphatase (n-C18:0) | H2O + 1,2-dioctadecanoyl-sn-glycerol 3-phosphate => 1,2-Diacyl-sn-glycerol (dioctadecanoyl, n-C18:0) + Phosphate | cytosol | - | k141_149_93 | -
DAGK181: Diacylglycerol kinase (n-C18:1) | 1,2-Diacyl-sn-glycerol (dioctadec-11-enoyl, n-C18:1) + ATP => ADP + H+ + 1,2-dioctadec-11-enoyl-sn-glycerol 3-phosphate | cytosol | - | k141_396_57 | -
DASYN181: CDP-diacylglycerol synthetase (n-C18:1) | CTP + H+ + 1,2-dioctadec-11-enoyl-sn-glycerol 3-phosphate => CDP-1,2-dioctadec-11-enoylglycerol + Diphosphate | cytosol | 2.7.7.41 | k141_1098_50 | -
PAPA181: Phosphatidate phosphatase (n-C18:1) | H2O + 1,2-dioctadec-11-enoyl-sn-glycerol 3-phosphate => 1,2-Diacyl-sn-glycerol (dioctadec-11-enoyl, n-C18:1) + Phosphate | cytosol | - | k141_149_93 | -